One subsystem of AGORA2 Escherichia coli KTE134, a genome-scale metabolic model of Escherichia coli KTE134, version 2.01: 21 reactions and 27 genes.

- N2-Acetyl-L-aminoadipyl-delta-phosphate + NADPH => N2-Acetyl-L-aminoadipate semialdehyde + NADP+ + phosphate in the cytosol. Lysine biosynthesis AAA pathway 2/AcetylCoA to Lysine, encoded by WP_001289182.1 or WP_000799946.1 or A1YK_RS19550.
- H2O + Lysopine + NADP+ <=> H+ + L-lysine + NADPH + Pyruvate in the cytosol. N2-(D-1-carboxylethyl)-L-lysine:NADP+ oxidoreductase (L-lysine-forming), encoded by WP_001304841.1 or A1YK_RS10425.
- L-lysine <=> (3S)-3,6-Diaminohexanoate in the cytosol. Lysine 2,3-aminomutase (EC 5.4.3.2), encoded by A1YK_RS23310.
- H+ + L-lysine => 1,5-Diaminopentane + CO2 in the cytosol. lysine decarboxylase (EC 4.1.1.18), encoded by (WP_000671170.1 or WP_001295380.1 or WP_000978649.1 or A1YK_RS16975) or A1YK_RS23235 or A1YK_RS11495.
- 1,5-Diaminopentane + 2-Oxoglutarate => L-glutamate + H2O + H+ + Piperideine in the cytosol. Cadaverine aminotranferase, no gene assigned.
- 5-Aminopentanoate + 2-Oxoglutarate <=> L-glutamate + 5-Oxopentanoate in the cytosol. 5-aminopentanoate:2-oxoglutarate aminotransferase (EC 2.6.1.48), no gene assigned.
- 2-Oxoglutarate + N-Succinyl-LL-2,6-diaminoheptanedioate <=> L-glutamate + N-Succinyl-2-L-amino-6-oxoheptanedioate in the cytosol. succinyldiaminopimelate transaminase (EC 2.6.1.17), encoded by 1182717.3.1173_8.peg.
- H2O + NAD+ + 5-Oxopentanoate <=> Glutarate + 2 H+ + NADH in the cytosol. glutarate-semialdehyde:NAD+ oxidoreductase (EC 1.2.1.20), no gene assigned.
- ATP + CoA + Glutarate => ADP + glutaryl-CoA(5-) + phosphate in the cytosol. glutaryl-CoA synthetase (EC 6.2.1.6), no gene assigned.
- 2 H2O + NAD+ + Piperideine => 5-Aminopentanoate + H+ + NADH in the cytosol. Piperideine dehydrogenase (EC 1.5.1), no gene assigned.
- L-lysine <=> D-lysine in the cytosol. Lysine racemase, encoded by A1YK_RS21815 or A1YK_RS13845.
- D-lysine <=> 2,5-Diaminohexanoate in the cytosol. D-2,6-Diaminohexanoic acid 5,6-aminomutase, encoded by WP_000045291.1.
- L-Aspartate 4-semialdehyde + Pyruvate <=> 4-hydroxy-tetrahydrodipicolinate + H2O + H+ in the cytosol. 4-hydroxy-tetrahydrodipicolinate synthase, encoded by 1182717.3.2200.peg or 1182717.3.5190.peg.
- 4-hydroxy-tetrahydrodipicolinate + H+ + NADH <=> H2O + NAD+ + 2,3,4,5-Tetrahydrodipicolinate in the cytosol. 4-hydroxy-tetrahydrodipicolinate reductase, encoded by 1182717.3.2651.peg.
- H2O + Succinyl-CoA + 2,3,4,5-Tetrahydrodipicolinate => CoA + N-Succinyl-2-L-amino-6-oxoheptanedioate in the cytosol. tetrahydrodipicolinate succinylase (EC 2.3.1.117), encoded by 1182717.3.2792.peg.
- H2O + N6-Acetyl-LL-2,6-diaminoheptanedioate <=> LL-2,6-Diaminoheptanedioate + Acetate in the cytosol. N-acetyl-L,L-diaminopimelate deacetylase (EC 3.5.1.47), encoded by 1182717.3.663_17.peg.
- LL-2,6-Diaminoheptanedioate <=> meso-2,6-Diaminoheptanedioate in the cytosol. diaminopimelate epimerase (EC 5.1.1.7), encoded by WP_001160654.1 or A1YK_RS21645.
- meso-2,6-Diaminoheptanedioate + H+ => CO2 + L-lysine in the cytosol. diaminopimelate decarboxylase (EC 4.1.1.20), encoded by 1182717.3.2520_21.peg or 1182717.3.646_22.peg.
- S-Adenosyl-L-methionine + Peptidyl-L-lysine => Protein N6-Methyl-L-Lysine + S-Adenosyl-L-homocysteine in the cytosol. HMR 6975 (EC 2.1.1.43), encoded by A1YK_RS13245.
- Protein N6-Methyl-L-Lysine + S-Adenosyl-L-methionine => Protein N6,N6-dimethyl-L-lysine + S-Adenosyl-L-homocysteine in the cytosol. S-Adenosyl-L-Methionine:Cytochrome-C-L-Lysine N6-Methyltransferase (EC 2.1.1.43), encoded by A1YK_RS13245.
- H2O + N-Succinyl-LL-2,6-diaminoheptanedioate => LL-2,6-Diaminoheptanedioate + Succinate in the cytosol. succinyl-diaminopimelate desuccinylase (EC 3.5.1.18), encoded by 1182717.3.2207.peg.

Subsystem: Lysine metabolism